Pathway: Fatty acid metabolism - Capsulimonas corticalis
KEGG pathway ccot01212
Organism: Capsulimonas corticalis (Prokaryotes > Bacteria > Armatimonadota > Capsulimonas)
Derived from the reference map by orthology, which does not show that the pathway is active here.
Class: Pathway map

Fatty acid biosynthesis, elongation (module M00083, complete in this genome):
1. Acetyl-[acyl-carrier protein] + Malonyl-[acyl-carrier protein] => Acetoacetyl-[acp]. Acetyl-[acyl-carrier protein] + Malonyl-[acyl-carrier protein] <=> Acetoacetyl-[acp] + CO2 + Acyl-carrier protein (R04355, EC 2.3.1.179). Catalysed by 3-oxoacyl-[acyl-carrier-protein] synthase II: CCAX7_42930, CCAX7_52290.
2. Acetoacetyl-[acp] => (3R)-3-Hydroxybutanoyl-[acyl-carrier protein]. (3R)-3-Hydroxybutanoyl-[acyl-carrier protein] + NADP+ <=> Acetoacetyl-[acp] + NADPH + H+ (R04533, EC 1.1.1.100). Catalysed by 3-oxoacyl-[acyl-carrier protein] reductase: CCAX7_001610, CCAX7_004440, fabG_1 (CCAX7_007030), CCAX7_10020, CCAX7_12130, fabG_3 (CCAX7_28080), CCAX7_31450, fabG_4 (CCAX7_42910), CCAX7_47220, CCAX7_47990, CCAX7_52250.
3. (3R)-3-Hydroxybutanoyl-[acyl-carrier protein] => But-2-enoyl-[acyl-carrier protein]. (3R)-3-Hydroxybutanoyl-[acyl-carrier protein] <=> But-2-enoyl-[acyl-carrier protein] + H2O (R04428, EC 4.2.1.59). Catalysed by 3-hydroxyacyl-[acyl-carrier-protein] dehydratase: fabZ (CCAX7_51080).
4. But-2-enoyl-[acyl-carrier protein] => Butyryl-[acp]. Butyryl-[acp] + NAD+ <=> But-2-enoyl-[acyl-carrier protein] + NADH + H+ (R04429, EC 1.3.1.9). Catalysed by enoyl-[acyl-carrier protein] reductase I: fabI (CCAX7_43540). Alternatively: Butyryl-[acp] + NADP+ <=> But-2-enoyl-[acyl-carrier protein] + NADPH + H+ (R04430, EC 1.3.1.10). Catalysed by enoyl-[acyl-carrier protein] reductase I: fabI.
5. Butyryl-[acp] + Malonyl-[acyl-carrier protein] => 3-Oxohexanoyl-[acp]. Butyryl-[acp] + Malonyl-[acyl-carrier protein] <=> 3-Oxohexanoyl-[acp] + CO2 + Acyl-carrier protein (R04952, EC 2.3.1.179). Catalysed by 3-oxoacyl-[acyl-carrier-protein] synthase II: CCAX7_42930, CCAX7_52290.
6. 3-Oxohexanoyl-[acp] => (3R)-3-Hydroxyhexanoyl-[acyl-carrier protein]. (3R)-3-Hydroxyhexanoyl-[acyl-carrier protein] + NADP+ <=> 3-Oxohexanoyl-[acp] + NADPH + H+ (R04953, EC 1.1.1.100). Catalysed by 3-oxoacyl-[acyl-carrier protein] reductase: CCAX7_001610, CCAX7_004440, fabG_1, CCAX7_10020, CCAX7_12130, fabG_3, CCAX7_31450, fabG_4, CCAX7_47220, CCAX7_47990, CCAX7_52250.
7. (3R)-3-Hydroxyhexanoyl-[acyl-carrier protein] => trans-Hex-2-enoyl-[acp]. (3R)-3-Hydroxyhexanoyl-[acyl-carrier protein] <=> trans-Hex-2-enoyl-[acp] + H2O (R04954, EC 4.2.1.59). Catalysed by 3-hydroxyacyl-[acyl-carrier-protein] dehydratase: fabZ.
8. trans-Hex-2-enoyl-[acp] => Hexanoyl-[acp]. Hexanoyl-[acp] + NAD+ <=> trans-Hex-2-enoyl-[acp] + NADH + H+ (R04955, EC 1.3.1.9). Catalysed by enoyl-[acyl-carrier protein] reductase I: fabI. Alternatively: Hexanoyl-[acp] + NADP+ <=> trans-Hex-2-enoyl-[acp] + NADPH + H+ (R04956, EC 1.3.1.10). Catalysed by enoyl-[acyl-carrier protein] reductase I: fabI.
9. Hexanoyl-[acp] + Malonyl-[acyl-carrier protein] => 3-Oxooctanoyl-[acp]. Hexanoyl-[acp] + Malonyl-[acyl-carrier protein] <=> 3-Oxooctanoyl-[acp] + CO2 + Acyl-carrier protein (R04957, EC 2.3.1.179). Catalysed by 3-oxoacyl-[acyl-carrier-protein] synthase II: CCAX7_42930, CCAX7_52290.
10. 3-Oxooctanoyl-[acp] => (3R)-3-Hydroxyoctanoyl-[acyl-carrier protein]. (3R)-3-Hydroxyoctanoyl-[acyl-carrier protein] + NADP+ <=> 3-Oxooctanoyl-[acp] + NADPH + H+ (R04536, EC 1.1.1.100). Catalysed by 3-oxoacyl-[acyl-carrier protein] reductase: CCAX7_001610, CCAX7_004440, fabG_1, CCAX7_10020, CCAX7_12130, fabG_3, CCAX7_31450, fabG_4, CCAX7_47220, CCAX7_47990, CCAX7_52250.
11. (3R)-3-Hydroxyoctanoyl-[acyl-carrier protein] => trans-Oct-2-enoyl-[acp]. (3R)-3-Hydroxyoctanoyl-[acyl-carrier protein] <=> trans-Oct-2-enoyl-[acp] + H2O (R04537, EC 4.2.1.59). Catalysed by 3-hydroxyacyl-[acyl-carrier-protein] dehydratase: fabZ.
12. trans-Oct-2-enoyl-[acp] => Octanoyl-[acp]. Octanoyl-[acp] + NAD+ <=> trans-Oct-2-enoyl-[acp] + NADH + H+ (R04958, EC 1.3.1.9). Catalysed by enoyl-[acyl-carrier protein] reductase I: fabI. Alternatively: Octanoyl-[acp] + NADP+ <=> trans-Oct-2-enoyl-[acp] + NADPH + H+ (R04959, EC 1.3.1.10). Catalysed by enoyl-[acyl-carrier protein] reductase I: fabI.
13. Octanoyl-[acp] + Malonyl-[acyl-carrier protein] => 3-Oxodecanoyl-[acp]. Octanoyl-[acp] + Malonyl-[acyl-carrier protein] <=> 3-Oxodecanoyl-[acp] + CO2 + Acyl-carrier protein (R04960, EC 2.3.1.179). Catalysed by 3-oxoacyl-[acyl-carrier-protein] synthase II: CCAX7_42930, CCAX7_52290.
14. 3-Oxodecanoyl-[acp] => (3R)-3-Hydroxydecanoyl-[acyl-carrier protein]. (3R)-3-Hydroxydecanoyl-[acyl-carrier protein] + NADP+ <=> 3-Oxodecanoyl-[acp] + NADPH (R04534, EC 1.1.1.100). Catalysed by 3-oxoacyl-[acyl-carrier protein] reductase: CCAX7_001610, CCAX7_004440, fabG_1, CCAX7_10020, CCAX7_12130, fabG_3, CCAX7_31450, fabG_4, CCAX7_47220, CCAX7_47990, CCAX7_52250.
15. (3R)-3-Hydroxydecanoyl-[acyl-carrier protein] => trans-Dec-2-enoyl-[acp]. (3R)-3-Hydroxydecanoyl-[acyl-carrier protein] <=> trans-Dec-2-enoyl-[acp] + H2O (R04535, EC 4.2.1.59). Catalysed by 3-hydroxyacyl-[acyl-carrier-protein] dehydratase: fabZ.
16. trans-Dec-2-enoyl-[acp] => Decanoyl-[acp]. Decanoyl-[acp] + NAD+ <=> trans-Dec-2-enoyl-[acp] + NADH + H+ (R04961, EC 1.3.1.9). Catalysed by enoyl-[acyl-carrier protein] reductase I: fabI. Alternatively: Decanoyl-[acp] + NADP+ <=> trans-Dec-2-enoyl-[acp] + NADPH + H+ (R04962, EC 1.3.1.10). Catalysed by enoyl-[acyl-carrier protein] reductase I: fabI.
17. Decanoyl-[acp] + Malonyl-[acyl-carrier protein] => 3-Oxododecanoyl-[acp]. Decanoyl-[acp] + Malonyl-[acyl-carrier protein] <=> 3-Oxododecanoyl-[acp] + CO2 + Acyl-carrier protein (R04963, EC 2.3.1.179). Catalysed by 3-oxoacyl-[acyl-carrier-protein] synthase II: CCAX7_42930, CCAX7_52290.
18. 3-Oxododecanoyl-[acp] => (3R)-3-Hydroxydodecanoyl-[acyl-carrier protein]. (3R)-3-Hydroxydodecanoyl-[acyl-carrier protein] + NADP+ <=> 3-Oxododecanoyl-[acp] + NADPH + H+ (R04964, EC 1.1.1.100). Catalysed by 3-oxoacyl-[acyl-carrier protein] reductase: CCAX7_001610, CCAX7_004440, fabG_1, CCAX7_10020, CCAX7_12130, fabG_3, CCAX7_31450, fabG_4, CCAX7_47220, CCAX7_47990, CCAX7_52250.
19. (3R)-3-Hydroxydodecanoyl-[acyl-carrier protein] => trans-Dodec-2-enoyl-[acp]. (3R)-3-Hydroxydodecanoyl-[acyl-carrier protein] <=> trans-Dodec-2-enoyl-[acp] + H2O (R04965, EC 4.2.1.59). Catalysed by 3-hydroxyacyl-[acyl-carrier-protein] dehydratase: fabZ.
20. trans-Dodec-2-enoyl-[acp] => Dodecanoyl-[acyl-carrier protein]. Dodecanoyl-[acyl-carrier protein] + NAD+ <=> trans-Dodec-2-enoyl-[acp] + NADH + H+ (R04724, EC 1.3.1.9). Catalysed by enoyl-[acyl-carrier protein] reductase I: fabI. Alternatively: Dodecanoyl-[acyl-carrier protein] + NADP+ <=> trans-Dodec-2-enoyl-[acp] + NADPH + H+ (R04725, EC 1.3.1.10). Catalysed by enoyl-[acyl-carrier protein] reductase I: fabI.
21. Dodecanoyl-[acyl-carrier protein] + Malonyl-[acyl-carrier protein] => 3-Oxotetradecanoyl-[acp]. Dodecanoyl-[acyl-carrier protein] + Malonyl-[acyl-carrier protein] <=> 3-Oxotetradecanoyl-[acp] + CO2 + Acyl-carrier protein (R04726, EC 2.3.1.179). Catalysed by 3-oxoacyl-[acyl-carrier-protein] synthase II: CCAX7_42930, CCAX7_52290.
22. 3-Oxotetradecanoyl-[acp] => (3R)-3-Hydroxytetradecanoyl-[acyl-carrier protein]. (3R)-3-Hydroxytetradecanoyl-[acyl-carrier protein] + NADP+ <=> 3-Oxotetradecanoyl-[acp] + NADPH + H+ (R04566, EC 1.1.1.100). Catalysed by 3-oxoacyl-[acyl-carrier protein] reductase: CCAX7_001610, CCAX7_004440, fabG_1, CCAX7_10020, CCAX7_12130, fabG_3, CCAX7_31450, fabG_4, CCAX7_47220, CCAX7_47990, CCAX7_52250.
23. (3R)-3-Hydroxytetradecanoyl-[acyl-carrier protein] => trans-Tetradec-2-enoyl-[acp]. (3R)-3-Hydroxytetradecanoyl-[acyl-carrier protein] <=> trans-Tetradec-2-enoyl-[acp] + H2O (R04568, EC 4.2.1.59). Catalysed by 3-hydroxyacyl-[acyl-carrier-protein] dehydratase: fabZ.
24. trans-Tetradec-2-enoyl-[acp] => Tetradecanoyl-[acp]. Tetradecanoyl-[acp] + NAD+ <=> trans-Tetradec-2-enoyl-[acp] + NADH + H+ (R04966, EC 1.3.1.9). Catalysed by enoyl-[acyl-carrier protein] reductase I: fabI. Alternatively: Tetradecanoyl-[acp] + NADP+ <=> trans-Tetradec-2-enoyl-[acp] + NADPH + H+ (R04967, EC 1.3.1.10). Catalysed by enoyl-[acyl-carrier protein] reductase I: fabI.
25. Tetradecanoyl-[acp] + Malonyl-[acyl-carrier protein] => 3-Oxohexadecanoyl-[acp]. Tetradecanoyl-[acp] + Malonyl-[acyl-carrier protein] <=> 3-Oxohexadecanoyl-[acp] + CO2 + Acyl-carrier protein (R04968, EC 2.3.1.179). Catalysed by 3-oxoacyl-[acyl-carrier-protein] synthase II: CCAX7_42930, CCAX7_52290.
26. 3-Oxohexadecanoyl-[acp] => (3R)-3-Hydroxypalmitoyl-[acyl-carrier protein]. (3R)-3-Hydroxypalmitoyl-[acyl-carrier protein] + NADP+ <=> 3-Oxohexadecanoyl-[acp] + NADPH + H+ (R04543, EC 1.1.1.100). Catalysed by 3-oxoacyl-[acyl-carrier protein] reductase: CCAX7_001610, CCAX7_004440, fabG_1, CCAX7_10020, CCAX7_12130, fabG_3, CCAX7_31450, fabG_4, CCAX7_47220, CCAX7_47990, CCAX7_52250.
27. (3R)-3-Hydroxypalmitoyl-[acyl-carrier protein] => trans-Hexadec-2-enoyl-[acp]. (3R)-3-Hydroxypalmitoyl-[acyl-carrier protein] <=> trans-Hexadec-2-enoyl-[acp] + H2O (R04544, EC 4.2.1.59). Catalysed by 3-hydroxyacyl-[acyl-carrier-protein] dehydratase: fabZ.
28. trans-Hexadec-2-enoyl-[acp] => Hexadecanoyl-[acp]. Hexadecanoyl-[acp] + NAD+ <=> trans-Hexadec-2-enoyl-[acp] + NADH + H+ (R04969, EC 1.3.1.9). Catalysed by enoyl-[acyl-carrier protein] reductase I: fabI. Alternatively: Hexadecanoyl-[acp] + NADP+ <=> trans-Hexadec-2-enoyl-[acp] + NADPH + H+ (R04970, EC 1.3.1.10). Catalysed by enoyl-[acyl-carrier protein] reductase I: fabI.

Fatty acid biosynthesis, initiation (module M00082, complete in this genome):
1. Acetyl-CoA => Malonyl-CoA. ATP + Acetyl-CoA + HCO3- <=> ADP + Orthophosphate + Malonyl-CoA (R00742, EC 6.4.1.2). Catalysed by acetyl-CoA carboxylase, biotin carboxylase subunit: accC1 (CCAX7_27310); acetyl-CoA carboxylase carboxyl transferase subunit alpha: accA (CCAX7_29850); acetyl-CoA carboxylase carboxyl transferase subunit beta: accD (CCAX7_29840); acetyl-CoA carboxylase biotin carboxyl carrier protein: CCAX7_59070.
2. Malonyl-CoA => Malonyl-[acyl-carrier protein]. Malonyl-CoA + Acyl-carrier protein <=> CoA + Malonyl-[acyl-carrier protein] (R01626, EC 2.3.1.39). Catalysed by [acyl-carrier-protein] S-malonyltransferase: CCAX7_42900.
3. From the substrate of step 1: Acetyl-CoA => Acetyl-[acyl-carrier protein]. Reaction R01624. No gene is listed for this step.
4. Acetyl-[acyl-carrier protein] + Malonyl-[acyl-carrier protein] => Acetoacetyl-[acp]. Reaction R04355 (CCAX7_42930, CCAX7_52290), as in step 1 of module M00083.
- Alternative to steps 3-4: Acetyl-CoA + Malonyl-[acyl-carrier protein] => Acetoacetyl-[acp]. Acetyl-CoA + Malonyl-[acyl-carrier protein] <=> Acetoacetyl-[acp] + CoA + CO2 (R10707, EC 2.3.1.180). Catalysed by 3-oxoacyl-[acyl-carrier-protein] synthase III: fabH (CCAX7_42890).

Further reactions:
- Hexadecanoic acid => Palmitoyl-CoA. ATP + Hexadecanoic acid + CoA <=> AMP + Palmitoyl-CoA + Diphosphate (R01280, EC 6.2.1.3). Catalysed by long-chain-fatty-acid---CoA ligase: CCAX7_49460.
- Hexadecanoyl-[acp] => 3-Oxostearoyl-[acp]. Hexadecanoyl-[acp] + Malonyl-[acyl-carrier protein] <=> 3-Oxostearoyl-[acp] + Acyl-carrier protein + CO2 (R07762, EC 2.3.1.179). Catalysed by 3-oxoacyl-[acyl-carrier-protein] synthase II: CCAX7_42930, CCAX7_52290.
- 3-Oxostearoyl-[acp] => (3R)-3-Hydroxyoctadecanoyl-[acyl-carrier protein]. 3-Oxostearoyl-[acp] + NADPH + H+ <=> (3R)-3-Hydroxyoctadecanoyl-[acyl-carrier protein] + NADP+ (R07763, EC 1.1.1.100). Catalysed by 3-oxoacyl-[acyl-carrier protein] reductase: CCAX7_001610, CCAX7_004440, fabG_1, CCAX7_10020, CCAX7_12130, fabG_3, CCAX7_31450, fabG_4, CCAX7_47220, CCAX7_47990, CCAX7_52250.
- (3R)-3-Hydroxyoctadecanoyl-[acyl-carrier protein] => (2E)-Octadecenoyl-[acp]. (3R)-3-Hydroxyoctadecanoyl-[acyl-carrier protein] <=> (2E)-Octadecenoyl-[acp] + H2O (R07764, EC 2.3.1.-, 4.2.1.-). Catalysed by 3-hydroxyacyl-[acyl-carrier-protein] dehydratase: fabZ.
- (2E)-Octadecenoyl-[acp] => Octadecanoyl-[acyl-carrier protein]. (2E)-Octadecenoyl-[acp] + NADH + H+ <=> Octadecanoyl-[acyl-carrier protein] + NAD+ (R07765, EC 1.3.1.9). Catalysed by enoyl-[acyl-carrier protein] reductase I: fabI.

Modules complete in this genome:
- beta-Oxidation, acyl-CoA synthesis (M00086)
- Fatty acid biosynthesis, initiation (M00082)
- Fatty acid biosynthesis, elongation (M00083)
